Cardiolipin Biosynthesis CL(16:1(9Z)/18:1(9Z)/20:4(5Z,8Z,11Z,14Z)/16:1(9Z)) (SMP0077914, PW078930)

Organism: Bos taurus
Category: Metabolic

Description:
Cardiolipin (CL) is an important component of the inner mitochondrial membrane where it constitutes about 20% of the total lipid composition. It is essential for the optimal function of numerous enzymes that are involved in mitochondrial energy metabolism. (Wikipedia) Cardiolipin biosynthesis occurs mainly in the mitochondria, but there also exists an alternative synthesis route for CDP-diacylglycerol that takes place in the endoplasmic reticulum. This second route may supplement this pathway. All membrane-localized enzymes are coloured dark green in the image. First, dihydroxyacetone phosphate (or glycerone phosphate) from glycolysis is used by the cytosolic enzyme glycerol-3-phosphate dehydrogenase [NAD(+)] to synthesize sn-glycerol 3-phosphate. Second, the mitochondrial outer membrane enzyme glycerol-3-phosphate acyltransferase esterifies an acyl-group to the sn-1 position of sn-glycerol 3-phosphate to form 1-acyl-sn-glycerol 3-phosphate (lysophosphatidic acid or LPA). Third, the enzyme 1-acyl-sn-glycerol-3-phosphate acyltransferase converts LPA into phosphatidic acid (PA or 1,2-diacyl-sn-glycerol 3-phosphate) by esterifying an acyl-group to the sn-2 position of the glycerol backbone. PA is then transferred to the inner mitochondrial membrane to continue cardiolipin synthesis. Fourth, magnesium-dependent phosphatidate cytidylyltransferase catalyzes the conversion of PA into CDP-diacylglycerol. Fifth, CDP-diacylglycerol--glycerol-3-phosphate 3-phosphatidyltransferase synthesizes phosphatidylglycerophosphate (PGP). Sixth, phosphatidylglycerophosphatase and protein-tyrosine phosphatase dephosphorylates PGP to form phosphatidylglycerol (PG). Last, cardiolipin synthase catalyzes the synthesis of cardiolipin by transferring a phosphatidyl group from a second CDP-diacylglycerol to PG. It requires a divalent metal cation cofactor.

Reactions and transport:
1. NADH + Dihydroxyacetone phosphate + Hydrogen Ion => NAD + Glycerol 3-phosphate; catalysed by Glycerol-3-phosphate dehydrogenase [NAD(+)], cytoplasmic (GPD1)
2. Palmitoleyl-CoA + Glycerol 3-phosphate => Coenzyme A + LPA(16:1(9Z)/0:0); catalysed by Dihydroxyacetone phosphate acyltransferase (GNPAT)
3. LPA(16:1(9Z)/0:0) + Oleoyl-CoA => PA(16:1(9Z)/18:1(9Z)) + Coenzyme A; catalysed by 1-acyl-sn-glycerol-3-phosphate acyltransferase delta (AGPAT4)
4. Transport: PA(16:1(9Z)/18:1(9Z)) [Mitochondrial Outer Membrane] => PA(16:1(9Z)/18:1(9Z)) [Mitochondrial Inner Membrane]
5. PA(16:1(9Z)/18:1(9Z)) + Cytidine triphosphate => Pyrophosphate + CDP-DG(16:1(9Z)/18:1(9Z)); catalysed by Phosphatidate cytidylyltransferase 2 (CDS2); EC 2.7.7.41
6. Glycerol 3-phosphate + CDP-DG(16:1(9Z)/18:1(9Z)) => Cytidine monophosphate + PGP(16:1(9Z)/18:1(9Z)); catalysed by CDP-diacylglycerol--glycerol-3-phosphate 3-phosphatidyltransferase, mitochondrial (PGS1); EC 2.7.8.5
7. Water + PGP(16:1(9Z)/18:1(9Z)) => PG(16:1(9Z)/18:1(9Z)) + Phosphate; catalysed by Protein tyrosine phosphatase, mitochondrial 1 (PTPMT1)
8. PG(16:1(9Z)/18:1(9Z)) + CDP-DG(20:4(5Z,8Z,11Z,14Z)/16:1(9Z)) => CL(16:1(9Z)/18:1(9Z)/20:4(5Z,8Z,11Z,14Z)/16:1(9Z)) + Cytidine monophosphate; catalysed by CRLS1 protein (CRLS1)

Linked pathways:
Glycolysis via Dihydroxyacetone phosphate

Proteins:
Glycerol-3-phosphate dehydrogenase [NAD(+)], cytoplasmic (GPD1, Q5EA88); Phosphatidate cytidylyltransferase 2 (CDS2, A0JNC1); Dihydroxyacetone phosphate acyltransferase (GNPAT, A4IF87); CDP-diacylglycerol--glycerol-3-phosphate 3-phosphatidyltransferase, mitochondrial (PGS1, Q2KJ28); CRLS1 protein (CRLS1, A5PJS7); Protein tyrosine phosphatase, mitochondrial 1 (PTPMT1, Q2NKZ7); 1-acyl-sn-glycerol-3-phosphate acyltransferase delta (AGPAT4, Q5E9R2)

Metabolites:
CDP-DG(16:1(9Z)/18:1(9Z)); CDP-DG(20:4(5Z,8Z,11Z,14Z)/16:1(9Z)); CL(16:1(9Z)/18:1(9Z)/20:4(5Z,8Z,11Z,14Z)/16:1(9Z)); Coenzyme A; Cytidine monophosphate; Cytidine triphosphate; Dihydroxyacetone phosphate; Glycerol 3-phosphate; Hydrogen Ion; LPA(16:1(9Z)/0:0); NAD; NADH; Oleoyl-CoA; PA(16:1(9Z)/18:1(9Z)); PG(16:1(9Z)/18:1(9Z)); PGP(16:1(9Z)/18:1(9Z)); Palmitoleyl-CoA; Phosphate; Pyrophosphate; Water